AGORA2 Lactobacillus paracasei 32G: Glyoxylate and dicarboxylate metabolism
Organism: Lactobacillus paracasei 32G
10 reactions and 12 genes.
Reactions are grouped by the subsystem they have in other AGORA2 strains.

1. Glycolaldehyde Dehydrogenase (GCALDD), EC 1.2.1.21
   glycolaldehyde + Water + Nicotinamide adenine dinucleotide → glycolate + 2 proton + Nicotinamide adenine dinucleotide - reduced  (cytoplasm)
   Genes: LCA32G_RS12060

2. Glycoaldehyde:CO2 ligase (GCALDL), EC 4.1.1.40
   Carbon dioxide + glycolaldehyde → proton + 3-hydroxypyruvate  (cytoplasm)
   Genes: WP_003565067.1 or LCA32G_RS06530 or LCA32G_RS06525

3. hydroxypyruvate isomerase (HPYRI), EC 5.3.1.22
   3-hydroxypyruvate ⇌ 2-Hydroxy-3-oxopropanoate  (cytoplasm)
   Genes: WP_003573960.1

4. tartronate semialdehyde reductase irreversible (TRSAR)
   2-Hydroxy-3-oxopropanoate + proton + Nicotinamide adenine dinucleotide - reduced → D-glycerate + Nicotinamide adenine dinucleotide  (cytoplasm)
   Genes: LCA32G_RS01315 or LCA32G_RS01315

5. Glycerate Kinase (GLYCK2), EC 2.7.1.165, 2.7.1.31
   ATP + D-glycerate → D-Glycerate 2-phosphate + ADP + proton  (cytoplasm)
   Genes: WP_003573834.1 or LCA32G_RS03160

6. tartronate semialdehyde reductase, NADP (TRSARry), EC 1.1.1.60
   2-Hydroxy-3-oxopropanoate + proton + Nicotinamide adenine dinucleotide phosphate - reduced ⇌ D-glycerate + Nicotinamide adenine dinucleotide phosphate  (cytoplasm)
   Genes: LCA32G_RS01315 or LCA32G_RS01315

7. Glyoxylate Oxidase (GLXO1)
   glyoxylate + Water + Nicotinamide adenine dinucleotide → 2 proton + Nicotinamide adenine dinucleotide - reduced + oxalate(2-)  (cytoplasm)
   Genes: WP_003576331.1

8. Glycolate dehydrogenase (NAD) (GLYCLTDx), EC 1.1.1.26
   glyoxylate + proton + Nicotinamide adenine dinucleotide - reduced → glycolate + Nicotinamide adenine dinucleotide  (cytoplasm)
   Genes: ((LCA32G_RS01030 or WP_003573101.1) and (LCA32G_RS01030 or WP_003573101.1)) or LCA32G_RS01030 or WP_003573101.1

9. Glycolate Dehydrogenase (NADP) (GLYCLTDy), EC 1.1.1.79
   glyoxylate + proton + Nicotinamide adenine dinucleotide phosphate - reduced → glycolate + Nicotinamide adenine dinucleotide phosphate  (cytoplasm)
   Genes: (LCA32G_RS01030 or WP_003573101.1) and (WP_003573101.1 or LCA32G_RS01030)

10. Phosphoglycolate Phosphatase (PGLYCP), EC 3.1.3.18
   2-phosphonatoglycolate(3-) + Water → glycolate + hydrogenphosphate  (cytoplasm)
   Genes: LCA32G_RS04000